Histidine metabolism in Homo sapiens
Subsystem of Generic genome-scale metabolic model of Homo sapiens (QuantitativeBiology/ai-hackathon-humangem), a genome-scale metabolic model of Homo sapiens. It holds 20 reactions and 43 genes.

1. N-alpha-acetyltransferase 10, NatA catalytic subunit (acetylcarnosine) (MAR04426), EC 2.3.1.255
   acetylcarnosine + CoA + H+ ⇌ acetyl-CoA + carnosine  (cytosol)
   Genes: NAA10
   Evidence: PMID 9916263, 11390029, 1127438

2. very-long-chain 3-oxoacyl-CoA synthase (acetyl-CoA) (MAR05338), EC 2.3.1.199
   acetyl-CoA + S-[2-carboxy-1-(1H-imidazol-4-yl)ethyl]-L-cysteine → CoA + H+ + N-acetyl-S-[2-carboxy-1-(1H-imidazol-4-yl)ethyl]-L-cysteine  (cytosol)
   Genes: ELOVL1 or ELOVL3 or ELOVL7 or ELOVL2
   Evidence: PMID 8898873, 11669511

3. N-acetyl-S-[2-carboxy-1-(1H-imidazol-4-yl)ethyl]-L-cysteine hydrolysis (MAR05339), EC 3.5.1.-
   H2O + N-acetyl-S-[2-carboxy-1-(1H-imidazol-4-yl)ethyl]-L-cysteine ⇌ acetate + S-[2-carboxy-1-(1H-imidazol-4-yl)ethyl]-L-cysteine  (cytosol)
   Genes: SIRT2 or SIRT6 or SIRT1 or SIRT5 or OARD1 or ACY3 or MACROD1 or NAAA or SIRT3 or NTAN1 or MACROD2 or SIRT7
   Evidence: PMID 11669511, 8898873

4. S-[2-carboxy-1-(1H-imidazol-4-yl)ethyl]glutathione hydrolysis (MAR05336), EC 3.5.1.-
   2 H2O + S-[2-carboxy-1-(1H-imidazol-4-yl)ethyl]glutathione ⇌ glutamate + glycine + S-[2-carboxy-1-(1H-imidazol-4-yl)ethyl]-L-cysteine  (cytosol)
   Genes: SIRT6 or SIRT1 or SIRT5 or OARD1 or ACY3 or MACROD1 or SIRT3 or NTAQ1 or NTAN1 or SIRT7

5. 5-Formiminotetrahydrofolate:L-glutamate N-formiminotransferase (MAR04658), EC 2.1.2.5
   5-formiminotetrahydrofolate + glutamate ⇌ H+ + N-formimino-L-glutamate + THF  (cytosol)
   Genes: FTCD
   Evidence: PMID 10773664, 13672973, 14697341, 15272307, 7050870, 9677387

6. S-[2-carboxy-1-(1H-imidazol-4-yl)ethyl]-L-cysteine hydrolysis (MAR05340), EC 3.5.1.-
   H2O + S-[2-carboxy-1-(1H-imidazol-4-yl)ethyl]-L-cysteine → NH4+ + S-[2-carboxy-1-(1H-imidazol-4-yl)ethyl]-3-thiolactate  (cytosol)
   Genes: SIRT2 or SIRT6 or SIRT1 or SIRT5 or OARD1 or ACY3 or NTAQ1 or NTAN1 or SIRT7
   Evidence: PMID 11669511

7. Imidazole acetaldehyde:NAD+ oxidoreductase (MAR08786), EC 1.2.1.4, 1.2.1.5
   H2O + imidazole-4-acetaldehyde + NAD+ → 2 H+ + imidazole-4-acetate + NADH  (mitochondria)
   Genes: ALDH2 or ALDH1B1 or ALDH7A1

8. L-histidine carboxy-lyase (histamine-forming) (MAR04428), EC 4.1.1.22, 4.1.1.28
   H+ + histidine → CO2 + histamine  (cytosol)
   Genes: HDC
   Evidence: PMID 11513473, 6778871

9. S-Adenosyl-L-methionine:histamine N-tele-methyltransferase (MAR04429), EC 2.1.1.8
   histamine + SAM → H+ + N-methylhistamine + SAH  (cytosol)
   Genes: HNMT

10. N-methylhistamine:oxygen oxidoreductase (deaminating) (MAR04430), EC 1.4.3.4
   H2O + N-methylhistamine + O2 → H+ + H2O2 + methylimidazole-acetaldehyde + NH3  (cytosol)
   Genes: AOC1 or MAOB or AOC3 or AOC2 or MAOA

11. 3-Methylimidazole acetaldehyde:NAD+ oxidoreductase (MAR04431), EC 1.2.1.5
   H2O + methylimidazole-acetaldehyde + NAD+ → 2 H+ + methylimidazoleacetic acid + NADH  (cytosol)
   Genes: ALDH3B1 or ALDH3A1 or ALDH3B2 or ALDH1A3

12. amine oxidase copper containing (histamine) (MAR08783), EC 1.4.3.21, 1.4.3.22
   H2O + histamine + O2 → H+ + H2O2 + imidazole-4-acetaldehyde + NH3  (cytosol)
   Genes: AOC1 or AOC3 or AOC2

13. Imidazole acetaldehyde:NAD+ oxidoreductase (MAR08784), EC 1.2.1.3
   H2O + imidazole-4-acetaldehyde + NAD+ → 2 H+ + imidazole-4-acetate + NADH  (cytosol)
   Genes: ALDH3A2 or ALDH2 or ALDH1B1 or ALDH9A1 or ALDH7A1

14. L-histidine ammonia-lyase (urocanate-forming) (MAR04437), EC 4.3.1.3
   histidine → H+ + NH3 + urocanate  (cytosol)
   Genes: HAL
   Evidence: PMID 9432011

15. 4,5-Dihydro-4-oxo-5-imidazolepropanoate hydro-lyase (MAR04712), EC 4.2.1.49
   H2O + urocanate → 4-imidazolone-5-propanoate  (cytosol)
   Genes: UROC1
   Evidence: PMID 14702039

16. 4-imidazolone-5-propanoate amidohydrolase (MAR04660), EC 3.5.2.7
   4-imidazolone-5-propanoate + H2O → H+ + N-formimino-L-glutamate  (cytosol)
   Genes: AMDHD1
   Evidence: PMID 13739526, 13914653

17. GSH to S-[2-carboxy-1-(1H-imidazol-4-yl)ethyl]glutathione conversion (MAR05337), EC 2.5.1.-
   GSH + urocanate ⇌ S-[2-carboxy-1-(1H-imidazol-4-yl)ethyl]glutathione  (cytosol)
   Genes: ARID4B or UBIAD1
   Evidence: PMID 11669511

18. Formation of homocarnosine (MAR04606), EC 6.3.2.11
   4-aminobutyrate + ATP + histidine → AMP + H+ + homocarnosine + PPi  (cytosol)
   Genes: CARNS1
   Evidence: PMID 448355, 487087

19. Hydrolysis of homocarnosine (MAR04607), EC 3.4.13.18, 3.4.13.20
   H2O + homocarnosine → 4-aminobutyrate + histidine  (cytosol)
   Genes: CNDP2 or CNDP1
   Evidence: PMID 2334521, 4026801

20. Formation of Methyl-Histidine (MAR09939), EC 2.1.1.-
   histidine + SAM ⇌ H+ + SAH + 3-Methylhistidine  (cytosol)
   Evidence: PMID 21962087